Cecum.out.p_ctg.gfa.seq.fa.len.circular.fa.045 (ParkinsonLab/ChickenGIT_modeling): UDP-N-acetylmuramoyl-pentapeptide biosynthesis I (meso-diaminopimelate containing)
Organism: an organism or community that the file does not name
7 reactions and 7 genes.

1. Phosphoenolpyruvate:UDP-N-acetyl-D-glucosamine 1-carboxyvinyl-transferase (rxn00461_c0), EC 2.5.1.7
   Phosphoenolpyruvate + UDP-N-acetylglucosamine -> Phosphate + UDP-N-acetylglucosamine enolpyruvate  (cytosol)
   Genes: Cecum_out_p_ctg_gfa_seq_fa_len_circular__1368706_1367477
   KEGG R00660; MetaNetX MNXR105032

2. UDP-N-acetylmuramate:NADP+ oxidoreductase (rxn02284_c0), EC 1.3.1.98, 1.1.1.158
   H+ + NADH + UDP-N-acetylglucosamine enolpyruvate -> NAD + UDP-MurNAc  (cytosol)
   Genes: Cecum_out_p_ctg_gfa_seq_fa_len_circular__264746_265642
   MetaNetX MNXR108012

3. UDP-N-acetylmuramate:L-alanine ligase (ADP-forming) (rxn02286_c0), EC 6.3.2.8
   ATP + L-Alanine + UDP-MurNAc -> Phosphate + H+ + ADP + UDP-N-acetylmuramoyl-L-alanine  (cytosol)
   Genes: Cecum_out_p_ctg_gfa_seq_fa_len_circular__535890_534598
   MetaNetX MNXR105039

4. UDP-N-acetylmuramoyl-L-alanine:D-glutamate ligase(ADP-forming) (rxn02008_c0), EC 6.3.2.9
   ATP + D-Glutamate + UDP-N-acetylmuramoyl-L-alanine -> Phosphate + H+ + ADP + UDP-N-acetylmuramoyl-L-alanyl-D-glutamate  (cytosol)
   Genes: Cecum_out_p_ctg_gfa_seq_fa_len_circular__1473985_1475319
   KEGG R02783; MetaNetX MNXR105038

5. UDP-N-acetylmuramoyl-L-alanyl-D-glutamate:(L)-meso-2,6-diaminoheptanedioate gamma-ligase (ADP-forming) (rxn02011_c0), EC 6.3.2.13
   ATP + UDP-N-acetylmuramoyl-L-alanyl-D-glutamate + meso-2,6-Diaminopimelate -> Phosphate + H+ + ADP + UDP-N-acetylmuramoyl-L-alanyl-D-gamma-glutamyl-meso-2-6-diaminopimelate  (cytosol)
   Genes: Cecum_out_p_ctg_gfa_seq_fa_len_circular__1580133_1581497 or Cecum_out_p_ctg_gfa_seq_fa_len_circular__276753_278132
   KEGG R02788; MetaNetX MNXR107722

6. UDP-N-acetylmuramate:NADP+ oxidoreductase (rxn02285_c0), EC 1.3.1.98, 1.1.1.158
   H+ + NADPH + UDP-N-acetylglucosamine enolpyruvate -> NADP + UDP-MurNAc  (cytosol)
   Genes: Cecum_out_p_ctg_gfa_seq_fa_len_circular__264746_265642
   MetaNetX MNXR105041

7. D-AlanineD-Alanine ligase (ADP-forming) (rxn00851_c0), EC 6.3.2.4
   ATP + 2 D-Alanine -> Phosphate + H+ + ADP + Ala-Ala  (cytosol)
   Genes: Cecum_out_p_ctg_gfa_seq_fa_len_circular__107424_108554
   KEGG R01150; MetaNetX MNXR95678